Transport, Inner Membrane in an organism or community that the file does not name (part 1 of 3)
Subsystem of ECOR38_model (tsuruubi/ECORMA), a genome-scale metabolic model of an organism or community that the file does not name. It holds 359 reactions and 344 genes.
The model file names no subsystems; reactions are grouped by the subsystem or pathway that their identifiers have in BiGG, VMH, KEGG or MetaCyc, so a group may be only a fragment of its pathway.

reaction | equation | compartment | EC | gene rule | PMID
1,2 diacylglycerol transport via flipping (periplasm to cytoplasm, n-C14:0) | 1,2-Diacyl-sn-glycerol (ditetradecanoyl, n-C14:0) [periplasm] → 1,2-Diacyl-sn-glycerol (ditetradecanoyl, n-C14:0) [cytosol] | several | - | - | -
1,2 diacylglycerol transport via flipping (periplasm to cytoplasm, n-C16:0) | 1,2-Diacyl-sn-glycerol (dihexadecanoyl, n-C16:0) [periplasm] → 1,2-Diacyl-sn-glycerol (dihexadecanoyl, n-C16:0) [cytosol] | several | - | - | -
1,2 diacylglycerol transport via flipping (periplasm to cytoplasm, n-C18:0) | 1,2-Diacyl-sn-glycerol (dioctadecanoyl, n-C18:0) [periplasm] → 1,2-Diacyl-sn-glycerol (dioctadecanoyl, n-C18:0) [cytosol] | several | - | - | -
1,2 diacylglycerol transport via flipping (periplasm to cytoplasm, n-C18:1) | 1,2-Diacyl-sn-glycerol (dioctadec-11-enoyl, n-C18:1) [periplasm] → 1,2-Diacyl-sn-glycerol (dioctadec-11-enoyl, n-C18:1) [cytosol] | several | - | - | -
(R)-Propane-1,2-diol facilitated transport (periplasm) | (R)-Propane-1,2-diol [periplasm] ⇌ (R)-Propane-1,2-diol [cytosol] | several | - | - | -
(S)-Propane-1,2-diol facilitated transport (periplasm) | (S)-Propane-1,2-diol [periplasm] ⇌ (S)-Propane-1,2-diol [cytosol] | several | - | - | -
1,4-alpha-D-glucan transport via ABC system (periplasm) | 1,4-alpha-D-glucan [periplasm] + ATP [cytosol] + H2O [cytosol] → 1,4-alpha-D-glucan [cytosol] + ADP [cytosol] + H+ [cytosol] + Phosphate [cytosol] | several | - | (ECOR38_cds_0267 and ECOR38_cds_1712) or (ECOR38_cds_1712 and ECOR38_cds_1713 and ECOR38_cds_1714 and ECOR38_cds_1716) | -
2,3-diaminopropionate transport in via proton symport | 2,3-diaminopropionate [periplasm] + H+ [periplasm] → 2,3-diaminopropionate [cytosol] + H+ [cytosol] | several | - | - | -
2 5 diketo D gluconate transport via proton symport  reversible  periplasm | 2,5-diketo-D-gluconate [periplasm] + H+ [periplasm] → 2,5-diketo-D-gluconate [cytosol] + H+ [cytosol] | several | - | - | -
2-Acyl-sn-glycero-3-phosphatidate (n-C12:0) transporter via facilitated diffusion (periplasm) | 2-dodecanoyl-sn-glycerol 3-phosphate [periplasm] → 2-dodecanoyl-sn-glycerol 3-phosphate [cytosol] | several | - | ECOR38_cds_4644 | -
2-Acyl-sn-glycero-3-phosphatidate (n-C14:1) transporter via facilitated diffusion (periplasm) | 2-tetradec-7-enoyl-sn-glycerol 3-phosphate [periplasm] → 2-tetradec-7-enoyl-sn-glycerol 3-phosphate [cytosol] | several | - | ECOR38_cds_4644 | -
2-Acyl-sn-glycero-3-phosphatidate (n-C16:1) transporter via facilitated diffusion (periplasm) | 2-hexadec-9-enoyl-sn-glycerol 3-phosphate [periplasm] → 2-hexadec-9-enoyl-sn-glycerol 3-phosphate [cytosol] | several | - | ECOR38_cds_4644 | -
2-Acyl-sn-glycero-3-phosphoethanolamine (n-C12:0) transporter via facilitated diffusion (periplasm) | 2-Acyl-sn-glycero-3-phosphoethanolamine (n-C12:0) [periplasm] → 2-Acyl-sn-glycero-3-phosphoethanolamine (n-C12:0) [cytosol] | several | - | ECOR38_cds_4644 | -
2-Acyl-sn-glycero-3-phosphoethanolamine (n-C14:0) transporter via facilitated diffusion (periplasm) | 2-Acyl-sn-glycero-3-phosphoethanolamine (n-C14:0) [periplasm] → 2-Acyl-sn-glycero-3-phosphoethanolamine (n-C14:0) [cytosol] | several | - | ECOR38_cds_4644 | -
2-Acyl-sn-glycero-3-phosphoethanolamine (n-C14:1) transporter via facilitated diffusion (periplasm) | 2-Acyl-sn-glycero-3-phosphoethanolamine (n-C14:1) [periplasm] → 2-Acyl-sn-glycero-3-phosphoethanolamine (n-C14:1) [cytosol] | several | - | ECOR38_cds_4644 | -
2-Acyl-sn-glycero-3-phosphoethanolamine (n-C16:0) transporter via facilitated diffusion (periplasm) | 2-Acyl-sn-glycero-3-phosphoethanolamine (n-C16:0) [periplasm] → 2-Acyl-sn-glycero-3-phosphoethanolamine (n-C16:0) [cytosol] | several | - | ECOR38_cds_4644 | -
2-Acyl-sn-glycero-3-phosphoethanolamine (n-C16:1) transporter via facilitated diffusion (periplasm) | 2-Acyl-sn-glycero-3-phosphoethanolamine (n-C16:1) [periplasm] → 2-Acyl-sn-glycero-3-phosphoethanolamine (n-C16:1) [cytosol] | several | - | ECOR38_cds_4644 | -
2-Acyl-sn-glycero-3-phosphoethanolamine (n-C18:0) transporter via facilitated diffusion (periplasm) | 2-Acyl-sn-glycero-3-phosphoethanolamine (n-C18:0) [periplasm] → 2-Acyl-sn-glycero-3-phosphoethanolamine (n-C18:0) [cytosol] | several | - | ECOR38_cds_4644 | -
2-Acyl-sn-glycero-3-phosphoethanolamine (n-C18:1) transporter via facilitated diffusion (periplasm) | 2-Acyl-sn-glycero-3-phosphoethanolamine (n-C18:1) [periplasm] → 2-Acyl-sn-glycero-3-phosphoethanolamine (n-C18:1) [cytosol] | several | - | ECOR38_cds_4644 | -
2-Acyl-sn-glycero-3-phosphoglycerol (n-C12:0) transporter via facilitated diffusion (periplasm) | 2-Acyl-sn-glycero-3-phosphoglycerol (n-C12:0) [periplasm] → 2-Acyl-sn-glycero-3-phosphoglycerol (n-C12:0) [cytosol] | several | - | ECOR38_cds_4644 | -
2-Acyl-sn-glycero-3-phosphoglycerol (n-C14:0) transporter via facilitated diffusion (periplasm) | 2-Acyl-sn-glycero-3-phosphoglycerol (n-C14:0) [periplasm] → 2-Acyl-sn-glycero-3-phosphoglycerol (n-C14:0) [cytosol] | several | - | ECOR38_cds_4644 | -
2-Acyl-sn-glycero-3-phosphoglycerol (n-C14:1) transporter via facilitated diffusion (periplasm) | 2-Acyl-sn-glycero-3-phosphoglycerol (n-C14:1) [periplasm] → 2-Acyl-sn-glycero-3-phosphoglycerol (n-C14:1) [cytosol] | several | - | ECOR38_cds_4644 | -
2-Acyl-sn-glycero-3-phosphoglycerol (n-C16:0) transporter via facilitated diffusion (periplasm) | 2-Acyl-sn-glycero-3-phosphoglycerol (n-C16:0) [periplasm] → 2-Acyl-sn-glycero-3-phosphoglycerol (n-C16:0) [cytosol] | several | - | ECOR38_cds_4644 | -
2-Acyl-sn-glycero-3-phosphoglycerol (n-C16:1) transporter via facilitated diffusion (periplasm) | 2-Acyl-sn-glycero-3-phosphoglycerol (n-C16:1) [periplasm] → 2-Acyl-sn-glycero-3-phosphoglycerol (n-C16:1) [cytosol] | several | - | ECOR38_cds_4644 | -
2-Acyl-sn-glycero-3-phosphoglycerol (n-C18:0) transporter via facilitated diffusion (periplasm) | 2-Acyl-sn-glycero-3-phosphoglycerol (n-C18:0) [periplasm] → 2-Acyl-sn-glycero-3-phosphoglycerol (n-C18:0) [cytosol] | several | - | ECOR38_cds_4644 | -
2-Acyl-sn-glycero-3-phosphoglycerol (n-C18:1) transporter via facilitated diffusion (periplasm) | 2-Acyl-sn-glycero-3-phosphoglycerol (n-C18:1) [periplasm] → 2-Acyl-sn-glycero-3-phosphoglycerol (n-C18:1) [cytosol] | several | - | ECOR38_cds_4644 | -
D Glycerate 2 phosphate phosphate antiporter periplasm | D-Glycerate 2-phosphate [periplasm] + Phosphate [cytosol] → D-Glycerate 2-phosphate [cytosol] + Phosphate [periplasm] | several | - | ECOR38_cds_4303 | -
3 Phospho D glycerate phosphate antiporter periplasm | 3-Phospho-D-glycerate [periplasm] + Phosphate [cytosol] → 3-Phospho-D-glycerate [cytosol] + Phosphate [periplasm] | several | - | ECOR38_cds_4303 | -
P-aminobenzoyl glutamate:H+ symporter | 4-aminobenzoyl-glutamate [periplasm] + H+ [periplasm] → 4-aminobenzoyl-glutamate [cytosol] + H+ [cytosol] | several | - | ECOR38_cds_2401 | -
4-hydroxy-L-threonine transport | 4-Hydroxy-L-threonine [periplasm] + H+ [periplasm] → 4-Hydroxy-L-threonine [cytosol] + H+ [cytosol] | several | - | ECOR38_cds_1051 | -
5-Dehydro-D-gluconate transport via proton symport, reversible (periplasm) | 5-Dehydro-D-gluconate [periplasm] + H+ [periplasm] → 5-Dehydro-D-gluconate [cytosol] + H+ [cytosol] | several | - | ECOR38_cds_1302 | -
Acetoacetate transport via proton symport  (periplasm) | Acetoacetate [periplasm] + H+ [periplasm] → Acetoacetate [cytosol] + H+ [cytosol] | several | - | ECOR38_cds_1673 | -
Acetaldehyde reversible transport (periplasm) | Acetaldehyde [periplasm] ⇌ Acetaldehyde [cytosol] | several | - | none (spontaneous) | -
N-acetylneuraminate proton symport (periplasm) | N-Acetylneuraminate [periplasm] + H+ [periplasm] → N-Acetylneuraminate [cytosol] + H+ [cytosol] | several | - | ECOR38_cds_1150 or ECOR38_cds_1311 | -
Citrate transport via sodium symport  periplasm | Cis-Aconitate [periplasm] + Sodium [periplasm] → Cis-Aconitate [cytosol] + Sodium [cytosol] | several | - | ECOR38_cds_4336 and ECOR38_cds_4338 | -
Cisaconitate transport periplasm | Cis-Aconitate [periplasm] → Cis-Aconitate [cytosol] | several | - | ECOR38_cds_4336 and ECOR38_cds_4338 | -
O-Acetyl-L-serine export via facilitated transport | O-Acetyl-L-serine [cytosol] → O-Acetyl-L-serine [periplasm] | several | - | ECOR38_cds_0016 or ECOR38_cds_4354 or ECOR38_cds_4758 | -
Acetate reversible transport via proton symport (periplasm) | Acetate [periplasm] + H+ [periplasm] → Acetate [cytosol] + H+ [cytosol] | several | - | ECOR38_cds_1315 | -
Na+/Acetate symport (periplasm) | Acetate [periplasm] + Sodium [periplasm] → Acetate [cytosol] + Sodium [cytosol] | several | - | ECOR38_cds_1753 | -
Adenine transport via proton symport (reversible) (periplasm) | Adenine [periplasm] + H+ [periplasm] → Adenine [cytosol] + H+ [cytosol] | several | - | ECOR38_cds_3055 or ECOR38_cds_3369 or ECOR38_cds_3637 | -
Adenosine transport in via proton symport (periplasm) | Adenosine [periplasm] + H+ [periplasm] → Adenosine [cytosol] + H+ [cytosol] | several | - | ECOR38_cds_3947 or ECOR38_cds_4598 or ECOR38_cds_4754 | -
AEP transport via ABC system periplasm | 2-Aminoethylphosphonate [periplasm] + ATP [cytosol] + H2O [cytosol] → 2-Aminoethylphosphonate [cytosol] + ADP [cytosol] + H+ [cytosol] + Phosphate [cytosol] | several | - | ECOR38_cds_0267 or ECOR38_cds_1791 | -
2-oxoglutarate reversible transport via symport (periplasm) | 2-Oxoglutarate [periplasm] + H+ [periplasm] → 2-Oxoglutarate [cytosol] + H+ [cytosol] | several | - | ECOR38_cds_4768 | -
D-alanyl-D-alanine (DalaDala) transport via ABC system (periplasm) | D-Alanyl-D-alanine [periplasm] + ATP [cytosol] + H2O [cytosol] → ADP [cytosol] + D-Alanyl-D-alanine [cytosol] + H+ [cytosol] + Phosphate [cytosol] | several | - | (ECOR38_cds_2441 and ECOR38_cds_2443 and ECOR38_cds_2445) or (ECOR38_cds_2442 and ECOR38_cds_2443 and ECOR38_cds_2445) or (ECOR38_cds_2442 and ECOR38_cds_2443 and ECOR38_cds_2445 and ECOR38_cds_2636) or (ECOR38_cds_3915 and ECOR38_cds_3916 and ECOR38_cds_3917 and ECOR38_cds_3918) or (ECOR38_cds_3915 and ECOR38_cds_3917 and ECOR38_cds_3918 and ECOR38_cds_3919) or (ECOR38_cds_2690 and ECOR38_cds_2691 and ECOR38_cds_2692 and ECOR38_cds_2693 and ECOR38_cds_2695) or (ECOR38_cds_3915 and ECOR38_cds_3916 and ECOR38_cds_3917 and ECOR38_cds_3918 and ECOR38_cds_3919) | -
Allantoin transport in via proton symport (periplasm) | Allantoin [periplasm] + H+ [periplasm] → Allantoin [cytosol] + H+ [cytosol] | several | - | ECOR38_cds_3723 | -
D-allose transport via ABC system (periplasm) | D-Allose [periplasm] + ATP [cytosol] + H2O [cytosol] → ADP [cytosol] + D-Allose [cytosol] + H+ [cytosol] + Phosphate [cytosol] | several | - | ECOR38_cds_1774 and ECOR38_cds_1775 and ECOR38_cds_1776 | -
L-asparagine reversible transport via proton symport (periplasm) | L-Asparagine [periplasm] + H+ [periplasm] → L-Asparagine [cytosol] + H+ [cytosol] | several | - | ECOR38_cds_3247 | -
Arsenite efflux via ATP hydrolysis (periplasm) | Arsenite [cytosol] + ATP [cytosol] + H2O [cytosol] → ADP [cytosol] + Arsenite [periplasm] + H+ [cytosol] + Phosphate [cytosol] | several | 3.6.3.16 | ECOR38_cds_3851 | -
Arsenate reversible transport via symport (periplasm) | Arsenate [periplasm] + H+ [periplasm] → Arsenate [cytosol] + H+ [cytosol] | several | - | - | -
L-aspartate transport via ABC system (periplasm) | L-Aspartate [periplasm] + ATP [cytosol] + H2O [cytosol] → ADP [cytosol] + L-Aspartate [cytosol] + H+ [cytosol] + Phosphate [cytosol] | several | 3.6.3.21 | (ECOR38_cds_0747 and ECOR38_cds_0748 and ECOR38_cds_0749) or (ECOR38_cds_0747 and ECOR38_cds_0748 and ECOR38_cds_0749 and ECOR38_cds_0750) or (ECOR38_cds_3605 and ECOR38_cds_3606 and ECOR38_cds_3607 and ECOR38_cds_3608) | -
L-aspartate uptake via facillitated diffusion | L-Aspartate [periplasm] ⇌ L-Aspartate [cytosol] | several | - | ECOR38_cds_3419 | -
Succinate:aspartate antiporter (periplasm) | L-Aspartate [periplasm] + Succinate [cytosol] ⇌ L-Aspartate [cytosol] + Succinate [periplasm] | several | - | ECOR38_cds_0776 or ECOR38_cds_1169 or ECOR38_cds_1812 | -
Succinate transport via diffusion in (periplasm) | Succinate [periplasm] ⇌ Succinate [cytosol] | several | - | ECOR38_cds_3419 | -
Citrate transport via succinate antiport (periplasm) | Citrate [periplasm] + Succinate [cytosol] → Citrate [cytosol] + Succinate [periplasm] | several | - | ECOR38_cds_0785 | -
Succinate transport via proton symport (2 H) (periplasm) | 2 H+ [periplasm] + Succinate [periplasm] → 2 H+ [cytosol] + Succinate [cytosol] | several | - | ECOR38_cds_1315 or ECOR38_cds_4185 | -
Succinate:fumarate antiporter (periplasm) | Fumarate [periplasm] + Succinate [cytosol] ⇌ Fumarate [cytosol] + Succinate [periplasm] | several | - | ECOR38_cds_0776 or ECOR38_cds_1169 or ECOR38_cds_1812 | -
Fumarate transport via diffusion in (periplasm) | Fumarate [periplasm] ⇌ Fumarate [cytosol] | several | - | ECOR38_cds_3419 | -
Succintate transport via proton symport (3 H) (periplasm) | 3 H+ [periplasm] + Succinate [periplasm] → 3 H+ [cytosol] + Succinate [cytosol] | several | - | ECOR38_cds_1169 or ECOR38_cds_1812 | -
Succinate:malate antiporter (periplasm) | L-Malate [periplasm] + Succinate [cytosol] ⇌ L-Malate [cytosol] + Succinate [periplasm] | several | - | ECOR38_cds_0776 or ECOR38_cds_1169 or ECOR38_cds_1812 | -
Succinate:D-tartrate antiporter (periplasm) | Succinate [cytosol] + D-tartrate [periplasm] ⇌ Succinate [periplasm] + D-tartrate [cytosol] | several | - | ECOR38_cds_1812 | -
Tartrate/succinate antiporter (periplasm) | Succinate [cytosol] + L-tartrate [periplasm] ⇌ Succinate [periplasm] + L-tartrate [cytosol] | several | - | ECOR38_cds_1577 | -
Aspartate transport via proton symport (2 H) (periplasm) | L-Aspartate [periplasm] + 2 H+ [periplasm] → L-Aspartate [cytosol] + 2 H+ [cytosol] | several | - | ECOR38_cds_4185 | -
L-asparate transport via proton symport (3 H) (periplasm) | L-Aspartate [periplasm] + 3 H+ [periplasm] → L-Aspartate [cytosol] + 3 H+ [cytosol] | several | - | ECOR38_cds_1169 or ECOR38_cds_1812 | -
L-aspartate transport in via proton symport (periplasm) | L-Aspartate [periplasm] + H+ [periplasm] → L-Aspartate [cytosol] + H+ [cytosol] | several | - | ECOR38_cds_1765 | -
Beta-alanine transport in via proton symport (periplasm) | Beta-Alanine [periplasm] + H+ [periplasm] → Beta-Alanine [cytosol] + H+ [cytosol] | several | - | ECOR38_cds_1244 or ECOR38_cds_2976 | -
Butanesulfonate transport via ABC system (periplasm) | ATP [cytosol] + Butanesulfonate [periplasm] + H2O [cytosol] → ADP [cytosol] + Butanesulfonate [cytosol] + H+ [cytosol] + Phosphate [cytosol] | several | - | ECOR38_cds_0610 or ECOR38_cds_0623 or ECOR38_cds_0625 or (ECOR38_cds_0623 and ECOR38_cds_0625) or (ECOR38_cds_0623 and ECOR38_cds_0626) or (ECOR38_cds_3512 and ECOR38_cds_3513) or (ECOR38_cds_0623 and ECOR38_cds_0625 and ECOR38_cds_0626) | -
Butyrate transport via proton symport, reversible (periplasm) | Butyrate (n-C4:0) [periplasm] + H+ [periplasm] → Butyrate (n-C4:0) [cytosol] + H+ [cytosol] | several | - | ECOR38_cds_1673 | -
Benzoate transport in via proton symport (periplasm) | Benzoate [periplasm] + H+ [periplasm] → Benzoate [cytosol] + H+ [cytosol] | several | - | ECOR38_cds_4668 | -
L-Cysteinylglycine (Cys-Gly) transport via ABC system (periplasm) | ATP [cytosol] + Cys Gly [periplasm] + H2O [cytosol] → ADP [cytosol] + Cys Gly [cytosol] + H+ [cytosol] + Phosphate [cytosol] | several | - | (ECOR38_cds_2441 and ECOR38_cds_2443 and ECOR38_cds_2445) or (ECOR38_cds_2442 and ECOR38_cds_2443 and ECOR38_cds_2445) or (ECOR38_cds_2442 and ECOR38_cds_2443 and ECOR38_cds_2445 and ECOR38_cds_2636) or (ECOR38_cds_2690 and ECOR38_cds_2691 and ECOR38_cds_2692 and ECOR38_cds_2693 and ECOR38_cds_2695) | -
Cinnamic acid transport  diffusion  periplasm | Trans-Cinnamate [cytosol] ⇌ Trans-Cinnamate [periplasm] | several | - | - | -
Citrate transport via sodium symport  periplasm | Citrate [periplasm] + Sodium [periplasm] → Citrate [cytosol] + Sodium [cytosol] | several | - | ECOR38_cds_4336 and ECOR38_cds_4338 | -
Citrate transport periplasm | Citrate [periplasm] → Citrate [cytosol] | several | - | ECOR38_cds_4336 and ECOR38_cds_4338 | -
CO2 transporter via diffusion (periplasm) | CO2 [periplasm] ⇌ CO2 [cytosol] | several | - | none (spontaneous) | -
L-carnitine transport via ABC system (periplasm) | ATP [cytosol] + L-Carnitine [periplasm] + H2O [cytosol] → ADP [cytosol] + L-Carnitine [cytosol] + H+ [cytosol] + Phosphate [cytosol] | several | - | ECOR38_cds_4548 or (ECOR38_cds_4546 and ECOR38_cds_4547 and ECOR38_cds_4548) | -
L-carnitine outward transport (H+ antiport) | L-Carnitine [periplasm] + H+ [periplasm] → L-Carnitine [cytosol] + H+ [cytosol] | several | - | ECOR38_cds_1798 | -
Carnitine/butyrobetaine antiporter (periplasm) | L-Carnitine [periplasm] + Gamma-butyrobetaine [cytosol] → L-Carnitine [cytosol] + Gamma-butyrobetaine [periplasm] | several | - | ECOR38_cds_1348 | -
Cytosine transport in via proton symport (periplasm) | Cytosine [periplasm] + H+ [periplasm] → Cytosine [cytosol] + H+ [cytosol] | several | - | ECOR38_cds_2040 | -
Crotonobetaine transport via ABC system (periplasm) | ATP [cytosol] + Crotonobetaine [periplasm] + H2O [cytosol] → ADP [cytosol] + Crotonobetaine [cytosol] + H+ [cytosol] + Phosphate [cytosol] | several | - | ECOR38_cds_4548 or (ECOR38_cds_4546 and ECOR38_cds_4547 and ECOR38_cds_4548) | -
Cronobetaine outward transport (H+ antiport) | Crotonobetaine [periplasm] + H+ [periplasm] ⇌ Crotonobetaine [cytosol] + H+ [cytosol] | several | - | ECOR38_cds_1798 | -
Cyanate transport via proton symport  periplasm | Hydrogen cyanide [periplasm] + H+ [periplasm] → Hydrogen cyanide [cytosol] + H+ [cytosol] | several | - | ECOR38_cds_0231 | -
Cyanate transport via proton symport (periplasm) | Cyanate [periplasm] + H+ [periplasm] → Cyanate [cytosol] + H+ [cytosol] | several | - | ECOR38_cds_2045 | -
Cytidine transport in via proton symport (periplasm) | Cytidine [periplasm] + H+ [periplasm] → Cytidine [cytosol] + H+ [cytosol] | several | - | ECOR38_cds_3947 or ECOR38_cds_4598 | -
Deoxyadenosine transport in via proton symport (periplasm) | Deoxyadenosine [periplasm] + H+ [periplasm] → Deoxyadenosine [cytosol] + H+ [cytosol] | several | - | ECOR38_cds_3947 or ECOR38_cds_4598 or ECOR38_cds_4754 | -
D-alanine transport in via proton symport (periplasm) | D-Alanine [periplasm] + H+ [periplasm] → D-Alanine [cytosol] + H+ [cytosol] | several | - | ECOR38_cds_1244 or ECOR38_cds_2976 | -
M-diaminopimelic acid ABC transport (periplasm) | Meso-2,6-Diaminoheptanedioate [periplasm] + ATP [cytosol] + H2O [cytosol] → Meso-2,6-Diaminoheptanedioate [cytosol] + ADP [cytosol] + H+ [cytosol] + Phosphate [cytosol] | several | - | ECOR38_cds_0052 | -
Deoxycytidine transport in via proton symport (periplasm) | Deoxycytidine [periplasm] + H+ [periplasm] → Deoxycytidine [cytosol] + H+ [cytosol] | several | - | ECOR38_cds_3947 or ECOR38_cds_4598 or ECOR38_cds_4754 | -
2-dehydro-3-deoxy-D-gluconate transport via proton symport, reversible (periplasm) | 2-Dehydro-3-deoxy-D-gluconate [periplasm] + H+ [periplasm] → 2-Dehydro-3-deoxy-D-gluconate [cytosol] + H+ [cytosol] | several | - | ECOR38_cds_2125 | -
Deoxyguanosine transport in via proton symport (periplasm) | Deoxyguanosine [periplasm] + H+ [periplasm] → Deoxyguanosine [cytosol] + H+ [cytosol] | several | - | ECOR38_cds_4598 or ECOR38_cds_4754 | -
Dihydroxyacetone transport via facilitated diffusion (periplasm) | Dihydroxyacetone [periplasm] ⇌ Dihydroxyacetone [cytosol] | several | - | - | -
Deoxyinosine transport in via proton symport (periplasm) | Deoxyinosine [periplasm] + H+ [periplasm] → Deoxyinosine [cytosol] + H+ [cytosol] | several | - | ECOR38_cds_4598 or ECOR38_cds_4754 | -
Deoxy D ribose transport via proton symport periplasm | Deoxyribose [periplasm] + H+ [periplasm] → Deoxyribose [cytosol] + H+ [cytosol] | several | - | - | -
D-serine transport in via proton symport (periplasm) | H+ [periplasm] + D-Serine [periplasm] → H+ [cytosol] + D-Serine [cytosol] | several | - | ECOR38_cds_1244 or ECOR38_cds_2976 | -
Deoxyuridine transport in via proton symport (periplasm) | Deoxyuridine [periplasm] + H+ [periplasm] → Deoxyuridine [cytosol] + H+ [cytosol] | several | - | ECOR38_cds_3947 or ECOR38_cds_4598 or ECOR38_cds_4754 | -
1-deoxy-d-xyluose transport | 1-deoxy-D-xylulose [periplasm] + H+ [periplasm] → 1-deoxy-D-xylulose [cytosol] + H+ [cytosol] | several | - | - | -
D-lactate transport via proton symport (periplasm) | H+ [periplasm] + D-Lactate [periplasm] → H+ [cytosol] + D-Lactate [cytosol] | several | - | ECOR38_cds_1479 or ECOR38_cds_2757 | -
Ethanolamine transport in via proton symport | Ethanolamine [periplasm] + H+ [periplasm] → Ethanolamine [cytosol] + H+ [cytosol] | several | - | ECOR38_cds_2882 | -
Ethanesulfonate transport via ABC system (periplasm) | ATP [cytosol] + Ethanesulfonate [periplasm] + H2O [cytosol] → ADP [cytosol] + Ethanesulfonate [cytosol] + H+ [cytosol] + Phosphate [cytosol] | several | - | ECOR38_cds_0610 or ECOR38_cds_0623 or ECOR38_cds_0625 or (ECOR38_cds_0623 and ECOR38_cds_0625) or (ECOR38_cds_0623 and ECOR38_cds_0626) or (ECOR38_cds_0623 and ECOR38_cds_0625 and ECOR38_cds_0626) | -
Ethanol reversible transport via diffusion (periplasm) | Ethanol [periplasm] ⇌ Ethanol [cytosol] | several | - | none (spontaneous) | -
Fructose-6-phosphate transport via phosphate antiport (periplasm) | D-Fructose 6-phosphate [periplasm] + 2 Phosphate [cytosol] → D-Fructose 6-phosphate [cytosol] + 2 Phosphate [periplasm] | several | - | ECOR38_cds_3053 | -
Fatty-acid--CoA ligase (isovalerate transport via vectoral Co-A coupling) | 3-Methylbutanoic acid [periplasm] + ATP [cytosol] + CoA [cytosol] + H+ [periplasm] → AMP [cytosol] + H+ [cytosol] + Isovaleryl-CoA [cytosol] + Diphosphate [cytosol] | several | - | - | -
FAD transporter, periplasm | FAD [cytosol] → FAD [periplasm] | several | - | ECOR38_cds_3310 | -
Formaldehyde transport via diffusion (periplasm) | Formaldehyde [periplasm] ⇌ Formaldehyde [cytosol] | several | - | none (spontaneous) | -
Iron (II) transport via ABC system (GTP) (periplasm) | Fe2+ [periplasm] + GTP [cytosol] + H2O [cytosol] → Fe2+ [cytosol] + GDP [cytosol] + H+ [cytosol] + Phosphate [cytosol] | several | - | ECOR38_cds_2851 | -
Iron (III) transport via ABC system (GTP) (periplasm) | Iron (Fe3+) [periplasm] + GTP [cytosol] + H2O [cytosol] → Iron (Fe3+) [cytosol] + GDP [cytosol] + H+ [cytosol] + Phosphate [cytosol] | several | - | ECOR38_cds_2851 | -
Enterochelin transport2 via ABC system periplasm | ATP [cytosol] + Enterochelin [cytosol] + H2O [cytosol] → ADP [cytosol] + Enterochelin [periplasm] + H+ [cytosol] + Phosphate [cytosol] | several | - | ECOR38_cds_2681 | -
Enterochelin transport (secretion) | Enterochelin [cytosol] + H+ [periplasm] → Enterochelin [periplasm] + H+ [cytosol] | several | - | ECOR38_cds_0807 | -
FMN transporter, periplasm | FMN C17H19N4O9P [cytosol] → FMN C17H19N4O9P [periplasm] | several | - | ECOR38_cds_3310 | -
Formamide transport | Formamide [cytosol] ⇌ Formamide [periplasm] | several | - | - | -
D-fructuronate transport via proton symport, reversible (periplasm) | D-Fructuronate [periplasm] + H+ [periplasm] → D-Fructuronate [cytosol] + H+ [cytosol] | several | - | ECOR38_cds_1920 | -
L-fucose transport via proton symport (periplasm) | L-Fucose [periplasm] + H+ [periplasm] → L-Fucose [cytosol] + H+ [cytosol] | several | - | ECOR38_cds_3160 | -
Fumarate transport via proton symport (2 H) (periplasm) | Fumarate [periplasm] + 2 H+ [periplasm] → Fumarate [cytosol] + 2 H+ [cytosol] | several | - | ECOR38_cds_4185 | -
Fumarate transport via proton symport (3 H) (periplasm) | Fumarate [periplasm] + 3 H+ [periplasm] → Fumarate [cytosol] + 3 H+ [cytosol] | several | - | ECOR38_cds_0776 or ECOR38_cds_1169 or ECOR38_cds_1812 | -
Sn-glycerol-3-phosphocholine transport via ABC system (periplasm) | ATP [cytosol] + Sn-Glycero-3-phosphocholine [periplasm] + H2O [cytosol] → ADP [cytosol] + Sn-Glycero-3-phosphocholine [cytosol] + H+ [cytosol] + Phosphate [cytosol] | several | - | (ECOR38_cds_2357 and ECOR38_cds_2423) or (ECOR38_cds_0885 and ECOR38_cds_0886 and ECOR38_cds_0888) or (ECOR38_cds_0885 and ECOR38_cds_0886 and ECOR38_cds_0887 and ECOR38_cds_0888) | -
Sn-glycerol-3-phosphoethanolamine transport via ABC system (periplasm) | ATP [cytosol] + Sn-Glycero-3-phosphoethanolamine [periplasm] + H2O [cytosol] → ADP [cytosol] + Sn-Glycero-3-phosphoethanolamine [cytosol] + H+ [cytosol] + Phosphate [cytosol] | several | - | (ECOR38_cds_2357 and ECOR38_cds_2423) or (ECOR38_cds_0885 and ECOR38_cds_0886 and ECOR38_cds_0888) or (ECOR38_cds_0885 and ECOR38_cds_0886 and ECOR38_cds_0887 and ECOR38_cds_0888) | -
Sn-glycerol-3-phosphoglycerol transport via ABC system (periplasm) | ATP [cytosol] + Glycerophosphoglycerol [periplasm] + H2O [cytosol] → ADP [cytosol] + Glycerophosphoglycerol [cytosol] + H+ [cytosol] + Phosphate [cytosol] | several | - | (ECOR38_cds_2357 and ECOR38_cds_2423) or (ECOR38_cds_0885 and ECOR38_cds_0886 and ECOR38_cds_0888) or (ECOR38_cds_0885 and ECOR38_cds_0886 and ECOR38_cds_0887 and ECOR38_cds_0888) | -
Sn-glycerol-3-phosphoethanolamine transport via ABC system (periplasm) | ATP [cytosol] + Sn-Glycero-3-phospho-1-inositol [periplasm] + H2O [cytosol] → ADP [cytosol] + Sn-Glycero-3-phospho-1-inositol [cytosol] + H+ [cytosol] + Phosphate [cytosol] | several | - | (ECOR38_cds_2357 and ECOR38_cds_2423) or (ECOR38_cds_0885 and ECOR38_cds_0886 and ECOR38_cds_0888) or (ECOR38_cds_0885 and ECOR38_cds_0886 and ECOR38_cds_0887 and ECOR38_cds_0888) | -
Sn-glycerol-3-phosphoserine transport via ABC system (periplasm) | ATP [cytosol] + Glycerophosphoserine [periplasm] + H2O [cytosol] → ADP [cytosol] + Glycerophosphoserine [cytosol] + H+ [cytosol] + Phosphate [cytosol] | several | - | (ECOR38_cds_2357 and ECOR38_cds_2423) or (ECOR38_cds_0885 and ECOR38_cds_0886 and ECOR38_cds_0888) or (ECOR38_cds_0885 and ECOR38_cds_0886 and ECOR38_cds_0887 and ECOR38_cds_0888) | -
Glucose-6-phosphate transport via phosphate antiport (periplasm) | D-Glucose 6-phosphate [periplasm] + 2 Phosphate [cytosol] → D-Glucose 6-phosphate [cytosol] + 2 Phosphate [periplasm] | several | - | ECOR38_cds_3053 | -
L-galactonate transport via proton symport (periplasm) | L-Galactonate [periplasm] + H+ [periplasm] → L-Galactonate [cytosol] + H+ [cytosol] | several | - | - | -
D-galactonate transport via proton symport (periplasm) | D-Galactonate [periplasm] + H+ [periplasm] → D-Galactonate [cytosol] + H+ [cytosol] | several | - | ECOR38_cds_3023 | -
D-galactarte transport via proton symport, reversible (periplasm) | D-Galactarate [periplasm] + H+ [periplasm] → D-Galactarate [cytosol] + H+ [cytosol] | several | - | ECOR38_cds_1060 or ECOR38_cds_1699 or ECOR38_cds_3148 | -
D-galacturonate transport via proton symport, reversible (periplasm) | D-Galacturonate [periplasm] + H+ [periplasm] → D-Galacturonate [cytosol] + H+ [cytosol] | several | - | ECOR38_cds_1026 or ECOR38_cds_1235 or ECOR38_cds_2202 or (ECOR38_cds_1889 and ECOR38_cds_2387) | -
D-galactose transport via ABC system (periplasm) | ATP [cytosol] + D-Galactose [periplasm] + H2O [cytosol] → ADP [cytosol] + D-Galactose [cytosol] + H+ [cytosol] + Phosphate [cytosol] | several | 3.6.3.17 | ECOR38_cds_1593 or (ECOR38_cds_1265 and ECOR38_cds_1266) or (ECOR38_cds_1592 and ECOR38_cds_1594) or (ECOR38_cds_1264 and ECOR38_cds_1266 and ECOR38_cds_1267) or (ECOR38_cds_1592 and ECOR38_cds_1593 and ECOR38_cds_1594) or (ECOR38_cds_1264 and ECOR38_cds_1265 and ECOR38_cds_1266 and ECOR38_cds_1267) | -
D-galactose transport in via proton symport (periplasm) | D-Galactose [periplasm] + H+ [periplasm] → D-Galactose [cytosol] + H+ [cytosol] | several | - | ECOR38_cds_2374 | -
D-Glucosamine 6-phosphate transport via phosphate antiport (periplasm) | D-Glucosamine 6-phosphate [periplasm] + 2 Phosphate [cytosol] → D-Glucosamine 6-phosphate [cytosol] + 2 Phosphate [periplasm] | several | - | ECOR38_cds_3053 | -
D-gluconate transport via proton symport, reversible (periplasm) | D-Gluconate [periplasm] + H+ [periplasm] → D-Gluconate [cytosol] + H+ [cytosol] | several | - | ECOR38_cds_0900 or ECOR38_cds_0923 or ECOR38_cds_1302 or ECOR38_cds_1920 or ECOR38_cds_5060 | -
D-glucarate transport via proton symport, reversible (periplasm) | D-Glucarate [periplasm] + H+ [periplasm] → D-Glucarate [cytosol] + H+ [cytosol] | several | - | ECOR38_cds_1060 or ECOR38_cds_1699 or ECOR38_cds_3148 | -
D-glucuronate transport via proton symport, reversible (periplasm) | D-Glucuronate [periplasm] + H+ [periplasm] → D-Glucuronate [cytosol] + H+ [cytosol] | several | - | ECOR38_cds_1026 or ECOR38_cds_1235 or ECOR38_cds_2125 or ECOR38_cds_2202 or (ECOR38_cds_1889 and ECOR38_cds_2387) | -
D-glucose transport via ABC system (periplasm) | ATP [cytosol] + D-Glucose [periplasm] + H2O [cytosol] → ADP [cytosol] + D-Glucose [cytosol] + H+ [cytosol] + Phosphate [cytosol] | several | 3.6.3.17 | ECOR38_cds_1593 or (ECOR38_cds_1592 and ECOR38_cds_1594) or (ECOR38_cds_1592 and ECOR38_cds_1593 and ECOR38_cds_1594) | -
D-glucose transport in via proton symport (periplasm) | D-Glucose [periplasm] + H+ [periplasm] → D-Glucose [cytosol] + H+ [cytosol] | several | - | ECOR38_cds_2374 | -
L-glutamine transport via ABC system (periplasm) | ATP [cytosol] + L-Glutamine [periplasm] + H2O [cytosol] → ADP [cytosol] + L-Glutamine [cytosol] + H+ [cytosol] + Phosphate [cytosol] | several | 3.6.3.21 | ECOR38_cds_4583 or (ECOR38_cds_2238 and ECOR38_cds_2239 and ECOR38_cds_2240) | -